One subsystem of Roseibacterium-elongatum (paromita98/RECONSTRUCTION-OF-GENOME-SCALE-METABOLIC-MODEL), a genome-scale metabolic model of Roseicyclus elongatus: 11 reactions and 1 gene.

1. Phenyllactate:NAD+ oxidoreductase, EC 1.1.1.110, 1.1.1.222
   NAD + PLCT <=> H+ + NADH + Phenylpyruvate  (cytosol)

2. L-Phenylalanine:2-oxoglutarate aminotransferase, EC 2.6.1.1, 2.6.1.57, 2.6.1.27
   2-Oxoglutarate + L-Phenylalanine <=> L-Glutamate + Phenylpyruvate  (cytosol)
   Genes: NZ_CP004372_1_1245888_1247066

3. L-Tyrosine:2-oxoglutarate aminotransferase, EC 2.6.1.1
   2-Oxoglutarate + L-Tyrosine <=> L-Glutamate + p-hydroxyphenylpyruvate  (cytosol)
   Genes: NZ_CP004372_1_1245888_1247066

4. 2-keto-4-methylthiobutyrate transamination, EC 2.6.1.57
   L-Glutamate + 4-methylthio 2-oxobutyrate <=> 2-Oxoglutarate + L-Methionine  (cytosol)
   Genes: NZ_CP004372_1_1245888_1247066

5. 4-hydroxyphenyllactate:NAD+ oxidoreductase, EC 1.1.1.110, 1.1.1.222
   NAD + HPL <=> H+ + NADH + p-hydroxyphenylpyruvate  (cytosol)

6. (R)-3-(4-hydroxyphenyl)lactate:NAD+ 2-oxidoreductase, EC 1.1.1.110, 1.1.1.222
   NAD + (R)-3-(4-Hydroxyphenyl)lactate <=> H+ + NADH + p-hydroxyphenylpyruvate  (cytosol)

7. 4-Hydroxyphenyllactate:NADP+ oxidoreductase, EC 1.1.1.110, 1.1.1.222
   NADP + HPL <=> H+ + NADPH + p-hydroxyphenylpyruvate  (cytosol)

8. (R)-3-(4-hydroxyphenyl)lactate:NADP+ 2-oxidoreductase, EC 1.1.1.110, 1.1.1.222
   NADP + (R)-3-(4-Hydroxyphenyl)lactate <=> H+ + NADPH + p-hydroxyphenylpyruvate  (cytosol)

9. Phenyllactate:NADP+ oxidoreductase, EC 1.1.1.110, 1.1.1.222
   NADP + PLCT <=> H+ + NADPH + Phenylpyruvate  (cytosol)

10. L-arogenate:2-oxoglutarate aminotransferase, EC 2.6.1.57
   Oxaloacetate + Pretyrosine <=> L-Aspartate + Prephenate  (cytosol)
   Genes: NZ_CP004372_1_1245888_1247066

11. Indolelactate:NAD+ oxidoreductase, EC 1.1.1.110, 1.1.1.222
   NAD + Indolelactate <=> H+ + NADH + Indolepyruvate  (cytosol)

Subsystem: tropane alkaloids biosynthesis